AGORA2 Salmonella enterica subsp enterica serovar Agona str SH11G1113: Reactions with no subsystem
Organism: Salmonella enterica subsp enterica serovar Agona str SH11G1113
32 reactions and 22 genes.

- ADP [cytosol] + 4 proton [periplasm] + hydrogenphosphate [cytosol] -> ATP [cytosol] + Water [cytosol] + 3 proton [cytosol]. ATP synthase (four protons for one ATP), periplasmatic, no gene assigned.
- 2 proton [cytosol] + 0.5 O2 [cytosol] + Ubiquinol-8 [cytosol] -> Water [cytosol] + 2 proton [periplasm] + Ubiquinone-8 [cytosol]. cytochrome oxidase bd (ubiquinol-8: 2 protons), periplasmatic, no gene assigned.
- Formate [cytosol] + 3 proton [cytosol] + Ubiquinone-8 [cytosol] -> Carbon dioxide [cytosol] + 2 proton [periplasm] + Ubiquinol-8 [cytosol]. formate dehydrogenase (quinone-8: 2 protons), periplasmatic, no gene assigned.
- 2 Fe2+ + proton + Nicotinamide adenine dinucleotide <-> 2 Fe3+ + Nicotinamide adenine dinucleotide - reduced in the cytosol. Fe2 NAD oxidoreductase, encoded by F434_RS39535.
- 0.0079397 10-Formyltetrahydrofolate + 0.0079397 2-Demethylmenaquinone 8 + 0.0079397 5-Methyltetrahydrofolate + 0.0079397 acyl carrier protein + 0.0018061 Peptidoglycan polymer (n subunits) + 0.0079397 Adenosylcobalamin + 0.26756 L-alanine + 0.0079397 S-Adenosyl-L-methionine + 0.1934 L-arginine + 0.14833 L-asparagine + 0.14833 L-aspartate + 41.2914 ATP + 0.0079397 calcium(2+) + 0.0079397 Chloride + 0.0085871 cardiolipin (tetraoctadecanoyl, n-C18:0) + 0.0085871 cardiolipin (14-methyl-hexadecanoyl, anteiso-C17) + 0.0085871 cardiolipin (15-methyl-hexadecanoyl, iso-C17) + 0.0079397 Coenzyme A + 0.0079397 Co2+ + 0.025039 core oligosaccharide lipid A + 0.026124 CTP + 0.0079397 Cu2+ + 0.056954 L-cysteine + 0.012899 dATP + 0.013974 dCTP + 0.013974 dGTP + DNA replication + 0.02504 dTDP-L-rhamnose + 0.012899 dTTP + 0.0079397 Flavin adenine dinucleotide oxidized + 0.0079397 Fe2+ + 0.0079397 Fe3+ + 0.261 L-glutamine + 0.261 L-glutamate + 0.40933 Glycine + 0.0079397 Reduced glutathione + 0.042403 GTP + 41.257 proton + 0.081948 L-histidine + 0.27043 L-isoleucine + 0.0079397 potassium + 0.02504 KDO(2)-lipid IV(A) with laurate + 0.34746 L-leucine + 0.3237 L-lysine + 0.1135 L-methionine + 0.0079397 magnesium + 0.0079397 Mn2+ + 0.0079397 Menaquinone 8 + 0.0079397 Nicotinamide adenine dinucleotide + 0.0079397 Nicotinamide adenine dinucleotide phosphate + 0.0085871 phosphatidylethanolamine (dioctadecanoyl, n-C18:0) + 0.0085871 Phosphatidylethanolamine (14-methyl-hexadecanoyl, anteiso-C17) + 0.0085871 Phosphatidylethanolamine (15-methyl-hexadecanoyl, iso-C17) + 0.0085871 Phosphatidylglycerol (dioctadecanoyl, n-C18:0) + 0.0085871 Phosphatidylglycerol (14-methyl-hexadecanoyl, anteiso-C17) + 0.0085871 Phosphatidylglycerol (15-methyl-hexadecanoyl, iso-C17) + 0.17619 L-phenylalanine + 0.0079397 Protoheme + 0.16103 L-proline + Protein biosynthesis + 0.0079397 Putrescine + 0.0079397 Pyridoxal 5-phosphate + 0.0079397 Ubiquinone-8 + 0.0079397 Riboflavin + RNA transcription + 0.21675 L-serine + 0.0079397 Siroheme + 0.0079397 sulfate + 0.0079397 Spermidine + 0.0079397 5,6,7,8-Tetrahydrofolate + 0.0079397 Thiamine diphosphate + 0.18684 L-threonine + 0.054496 L-tryptophan + 0.11104 L-tyrosine + 0.0018061 Undecaprenyl diphosphate + 0.028225 UTP + 0.30772 L-valine + 0.0079397 Zinc -> 0.0072242 Peptidoglycan polymer (n-1 subunits) + 41.257 ADP + 0.0079397 apoprotein + Produced biomass + 0.0079397 Cobinamide + 0.0079397 5,6-Dimethylbenzimidazole + 45.354 Water + 41.2491 hydrogenphosphate + 0.18489 Diphosphate in the cytosol. bio1, no gene assigned.
- proton + Nicotinamide adenine dinucleotide - reduced + Riboflavin -> Nicotinamide adenine dinucleotide + Reduced riboflavin in the cytosol. flavin reductase (NAD) (EC 1.5.1.36, 1.5.1.41), encoded by F434_RS28450.
- Reduced ferredoxin + Nicotinamide adenine dinucleotide phosphate -> Oxidized ferredoxin + proton + Nicotinamide adenine dinucleotide phosphate - reduced in the cytosol. frdo (EC 1.18.1.2), encoded by WP_000796301.1 or F434_RS38635.
- Hydrogen [cytosol] + 2 proton [cytosol] + Ubiquinone-8 [cytosol] -> 2 proton [periplasm] + Ubiquinol-8 [cytosol]. hydrogenase (ubiquinone-8: 2 protons), periplasmatic, no gene assigned.
- proton + Nicotinamide adenine dinucleotide - reduced + Ubiquinone-8 -> Nicotinamide adenine dinucleotide + Ubiquinol-8 in the cytosol. NADH dehydrogenase (ubiquinone-8 ) (EC 1.6.5.3), encoded by WP_000211053.1 or F434_RS27010.
- 4.5 proton [cytosol] + Nicotinamide adenine dinucleotide - reduced [cytosol] + Ubiquinone-8 [cytosol] -> 3.5 proton [periplasm] + Nicotinamide adenine dinucleotide [cytosol] + Ubiquinol-8 [cytosol]. NADH dehydrogenase (ubiquinone-8 & 3.5 protons), periplasmatic, no gene assigned.
- 2 proton [cytosol] + Nitrate [cytosol] + Ubiquinol-8 [cytosol] -> Water [cytosol] + 2 proton [periplasm] + Nitrite [cytosol] + Ubiquinone-8 [cytosol]. Nitrate reductase (Ubiquinol-8), periplasmatic, no gene assigned.
- 6 Ferricytochrome c + 2 Water + Ammonium <-> 6 Ferrocytochrome C + 8 proton + Nitrite in the cytosol. Cytochrome c nitrite reductase (EC 1.7.2.2), encoded by F434_RS34055.
- Nitrate [periplasm] + Ubiquinol-8 [cytosol] -> Water [periplasm] + Nitrite [periplasm] + Ubiquinone-8 [cytosol]. Respiratory nitrate reductase, periplasmic (Ubiquinol), periplasmatic, no gene assigned.
- 2 proton [periplasm] + 3 Menaquinol 8 [cytosol] + Nitrite [periplasm] -> 2 Water [periplasm] + 3 Menaquinone 8 [cytosol] + Ammonium [periplasm]. Ammonia-forming cytochrome c nitrite reductase, periplasmic (Menaquinol), periplasmatic, no gene assigned.
- Hydrogen [cytosol] + 2 proton [cytosol] + Menaquinone 8 [cytosol] -> 2 proton [periplasm] + Menaquinol 8 [cytosol]. Hydrogenase (menaquinone8: 2 protons), periplasmatic, no gene assigned.
- 4 proton [cytosol] + Menaquinol 8 [cytosol] + 0.5 O2 [cytosol] -> Water [cytosol] + 4 proton [periplasm] + Menaquinone 8 [cytosol]. Cytochrome oxidase, proton pump (Menaquinol), periplasmatic, no gene assigned.
- proton + Menaquinone 8 + Nicotinamide adenine dinucleotide - reduced -> Menaquinol 8 + Nicotinamide adenine dinucleotide in the cytosol. NADH dehydrogenase (menaquinone-8 & 0 protons) (EC 1.6.5.3), encoded by F434_RS27010 or WP_000211053.1.
- 2 proton [cytosol] + Menaquinol 8 [cytosol] + 0.5 O2 [cytosol] -> Water [cytosol] + 2 proton [periplasm] + Menaquinone 8 [cytosol]. cytochrome oxidase bd (menaquinol-8: 2 protons), periplasmatic, no gene assigned.
- Dimethyl sulfoxide + Menaquinol 8 -> Dimethyl sulfide + Water + Menaquinone 8 in the cytosol. Dimethyl sulfoxide reductase (Menaquinol 8) (EC 1.8.5.3), encoded by (F434_RS44165 or F434_RS47155) and (F434_RS47160 or F434_RS44160 or F434_RS39975) and (F434_RS39985 or F434_RS44170 or F434_RS47150).
- Dimethyl sulfoxide [periplasm] + Menaquinol 8 [cytosol] -> Dimethyl sulfide [periplasm] + Water [periplasm] + Menaquinone 8 [cytosol]. Dimethyl sulfoxide reductase (Menaquinol), periplasmatic, no gene assigned.
- 2 proton [cytosol] + Menaquinol 8 [cytosol] + Nitrate [cytosol] -> Water [cytosol] + 2 proton [periplasm] + Menaquinone 8 [cytosol] + Nitrite [cytosol]. Nitrate reductase (Menaquinol-8), periplasmatic, no gene assigned.
- Menaquinol 8 [cytosol] + Nitrate [periplasm] -> Water [periplasm] + Menaquinone 8 [cytosol] + Nitrite [periplasm]. Respiratory nitrate reductase, periplasmic (Menaquinol), periplasmatic, no gene assigned.
- 2 proton [periplasm] + Nitrite [periplasm] + 3 Ubiquinol-8 [cytosol] -> 2 Water [periplasm] + Ammonium [periplasm] + 3 Ubiquinone-8 [cytosol]. Ammonia-forming cytochrome c nitrite reductase, periplasmic (Ubiquinol), periplasmatic, no gene assigned.
- proton + Menaquinol 8 + Trimethylamine N-oxide -> Water + Menaquinone 8 + trimethylamine in the cytosol. Trimethylamine N-oxide reductase (menaquinol 8) (EC 1.6.6.9), encoded by (F434_RS39985 or F434_RS44170 or F434_RS47150) and (F434_RS39975 or F434_RS47160 or F434_RS44160) and (F434_RS44165 or F434_RS47155).
- proton [periplasm] + Menaquinol 8 [cytosol] + Trimethylamine N-oxide [periplasm] -> Water [periplasm] + Menaquinone 8 [cytosol] + trimethylamine [periplasm]. Trimethylamine N-oxide reductase menaquinol 8 (extracellular) irreversible, periplasmatic, no gene assigned.
- 2-Demethylmenaquinol 8 [cytosol] + proton [periplasm] + Trimethylamine N-oxide [periplasm] <-> 2-Demethylmenaquinone 8 [cytosol] + Water [periplasm] + trimethylamine [periplasm]. Trimethylamine N-oxide reductase demethylmenaquinol 8 (extracellular), periplasmatic, no gene assigned.
- 2-Demethylmenaquinone 8 + Hydrogen -> 2-Demethylmenaquinol 8 in the cytosol. Hydrogenase (Demethylmenaquinone-8: 2 protons) (EC 1.12.99.6), encoded by (F434_RS36790 or F434_RS45390 or F434_RS41375) and (F434_RS41380 or F434_RS36795 or F434_RS45405).
- 2-Demethylmenaquinol 8 + Dimethyl sulfoxide -> 2-Demethylmenaquinone 8 + Dimethyl sulfide + Water in the cytosol. Dimethyl sulfoxide reductase (Demethylmenaquinol 8) (EC 1.8.5.3), encoded by (F434_RS44165 or F434_RS47155) and (F434_RS39975 or F434_RS44160 or F434_RS47160) and (F434_RS44170 or F434_RS47150 or F434_RS39985).
- 2-Demethylmenaquinone 8 + proton + Nicotinamide adenine dinucleotide - reduced -> 2-Demethylmenaquinol 8 + Nicotinamide adenine dinucleotide in the cytosol. NADH dehydrogenase (demethylmenaquinone-8 & 0 protons) (EC 1.6.5.3), encoded by WP_000211053.1 or F434_RS27010.
- 2-Demethylmenaquinol 8 [cytosol] + Dimethyl sulfoxide [periplasm] -> 2-Demethylmenaquinone 8 [cytosol] + Dimethyl sulfide [periplasm] + Water [periplasm]. Dimethyl sulfoxide reductase (2-demethylmenaquinone), periplasmatic, no gene assigned.
- 2-Demethylmenaquinol 8 + proton + Trimethylamine N-oxide -> 2-Demethylmenaquinone 8 + Water + trimethylamine in the cytosol. Trimethylamine N-oxide reductase (demethylmenaquinol 8) (EC 1.6.6.9), encoded by (F434_RS39985 or F434_RS47150 or F434_RS44170) and (F434_RS47160 or F434_RS44160 or F434_RS39975) and (F434_RS44165 or F434_RS47155).
- Glycerol 3-phosphate + Chinone <-> Dihydroxyacetone phosphate + Hydroquinone in the cytosol. sn-glycerol 3-phosphate:quinone oxidoreductase, encoded by WP_000448178.1.